De Novo Triacylglycerol Biosynthesis TG(14:1(9Z)/16:0/24:1(15Z)) (SMP0088430, PW089449)

Organism: Rattus norvegicus
Category: Metabolic

Summary
A triglyceride (TG, triacylglycerol, TAG, or triacylglyceride) is an ester derived from glycerol and three fatty acids. Triglycerides are the main constituents of body fat in humans and other animals, as well as vegetable fat. They are also present in the blood to enable the bidirectional transference of adipose fat and blood glucose from the liver, and are a major component of human skin oils (Wikipedia). De novo biosynthesis of triglycerides is also known as the phosphatidic acid pathway, and it is mainly associated with the liver and adipose tissue. All membrane-localized enzymes are coloured dark green in the image. First, dihydroxyacetone phosphate (or glycerone phosphate) from glycolysis is used by the cytosolic enzyme glycerol-3-phosphate dehydrogenase [NAD(+)] to synthesize sn-glycerol 3-phosphate. Second, the mitochondrial outer membrane enzyme glycerol-3-phosphate acyltransferase esterifies an acyl-group to the sn-1 position of sn-glycerol 3-phosphate to form 1-acyl-sn-glycerol 3-phosphate (lysophosphatidic acid or LPA). The next three steps are localized to the endoplasmic reticulum membrane. The enzyme 1-acyl-sn-glycerol-3-phosphate acyltransferase converts LPA into phosphatidic acid (1,2-diacyl-sn-glycerol 3-phosphate) by esterifying an acyl-group to the sn-2 position of the glycerol backbone. Next, magnesium-dependent phosphatidate phosphatase catalyzes the conversion of phosphatidic acid into diacylglycerol. Last, the enzyme diacylglycerol O-acyltransferase synthesizes triacylglycerol from diacylglycerol and a fatty acyl-CoA.

Steps
1. NADH + Dihydroxyacetone phosphate + Hydrogen Ion => NAD + Glycerol 3-phosphate; catalyst: Glycerol-3-phosphate dehydrogenase [NAD(+)], cytoplasmic (Gpd1l)
2. Myristoleoyl-CoA + Glycerol 3-phosphate => Coenzyme A + LPA(14:1(9Z)/0:0); catalyst: Glycerol-3-phosphate acyltransferase 2, mitochondrial (Gpat2)
3. Transport: LPA(14:1(9Z)/0:0) [Mitochondrial Outer Membrane] => LPA(14:1(9Z)/0:0) [Endoplasmic Reticulum Membrane]
4. Palmityl-CoA + LPA(14:1(9Z)/0:0) => Coenzyme A + PA(14:1(9Z)/16:0); catalyst: 1-acylglycerol-3-phosphate O-acyltransferase 1
5. Water + PA(14:1(9Z)/16:0) => Phosphate + DG(14:1(9Z)/16:0/0:0); catalyst: Lipin 2
6. Nervonoyl-CoA + DG(14:1(9Z)/16:0/0:0) => Coenzyme A + TG(14:1(9Z)/16:0/24:1(15Z)); catalyst: Diacylglycerol O-acyltransferase (Dgat1)

Linked pathways
Glycolysis via Dihydroxyacetone phosphate

Proteins
Glycerol-3-phosphate dehydrogenase [NAD(+)] (Gpd1l, D3ZAP9); Glycerol-3-phosphate acyltransferase 2, mitochondrial (Gpat2, D3ZI76); 1-acylglycerol-3-phosphate O-acyltransferase 1; Lipin 2; Diacylglycerol O-acyltransferase 1 (Dgat1, Q9ERM3)

Metabolites
Coenzyme A; DG(14:1(9Z)/16:0/0:0); Dihydroxyacetone phosphate; Glycerol 3-phosphate; Hydrogen Ion; LPA(14:1(9Z)/0:0); Myristoleoyl-CoA; NAD; NADH; Nervonoyl-CoA; PA(14:1(9Z)/16:0); Palmityl-CoA; Phosphate; TG(14:1(9Z)/16:0/24:1(15Z)); Water